Cofactor and Prosthetic Group Metabolism in an organism or community that the file does not name
Subsystem of SRR9220193.asm1 (Gibbons-Lab/2021_microbiome_course_data), a genome-scale metabolic model of an organism or community that the file does not name. It holds 20 reactions and 23 genes.
The model file names no subsystems; reactions are grouped by the subsystem or pathway that their identifiers have in BiGG, VMH, KEGG or MetaCyc, so a group may be only a fragment of its pathway.

1. 4-Hydroxy-L-threonine synthase
   H2O + O-Phospho-4-hydroxy-L-threonine => 4-Hydroxy-L-threonine + Phosphate  (cytosol)
   Genes: k141_162_18

2. 4-(cytidine 5'-diphospho)-2-C-methyl-D-erythritol kinase
   4-(cytidine 5'-diphospho)-2-C-methyl-D-erythritol + ATP => 2-phospho-4-(cytidine 5'-diphospho)-2-C-methyl-D-erythritol + ADP + H+  (cytosol)
   Genes: k141_75_15

3. Dephospho-CoA kinase
   ATP + Dephospho-CoA => ADP + CoA + H+  (cytosol)
   Genes: k141_148_49

4. ATP:GTP 3'-diphosphotransferase, EC 2.7.6.5
   ATP + GTP => AMP + Guanosine 3'-diphosphate 5'-triphosphate + H+  (cytosol)
   Genes: k141_111_51 or k141_19_13 or k141_60_28
   Rhea 22088, 22089; KEGG R00429; MetaNetX MNXR100457

5. Hydroxymethylpyrimidine kinase (ATP)
   4-Amino-5-hydroxymethyl-2-methylpyrimidine + ATP => 4-Amino-2-methyl-5-phosphomethylpyrimidine + ADP + H+  (cytosol)
   Genes: k141_49_137

6. Lipoate-ATP adenylate transferase
   ATP + H+ + Lipoate => Lipoyl-AMP + Diphosphate  (cytosol)
   Genes: k141_107_47

7. Mevalonate kinase (atp)
   ATP + R Mevalonate => R 5 Phosphomevalonate + ADP + H+  (cytosol)
   Genes: k141_23_22

8. NAD kinase
   ATP + NAD+ => ADP + NADP+ + H+  (cytosol)
   Genes: k141_111_50

9. Nicotinamide ribonucleotide phosphohydrolase
   H2O + NMN => Phosphate + N Ribosylnicotinamide  (cytosol)
   Genes: k141_112_45

10. Purine-nucleoside phosphorylase
   Phosphate + N Ribosylnicotinamide <=> Nicotinamide + Alpha-D-Ribose 1-phosphate + H+  (cytosol)
   Genes: k141_55_14

11. Nucleotide phosphatase
   Nicotinate D-ribonucleoside + Phosphate <=> Nicotinate + Alpha-D-Ribose 1-phosphate + H+  (cytosol)
   Genes: k141_55_14

12. Pyridoxal kinase
   ATP + Pyridoxal => ADP + Pyridoxal 5'-phosphate + H+  (cytosol)
   Genes: k141_49_137

13. Riboflavin kinase
   ATP + Riboflavin C17H20N4O6 => ADP + FMN C17H19N4O9P + H+  (cytosol)
   Genes: k141_79_16

14. FMN adenylyltransferase
   ATP + FMN C17H19N4O9P + H+ => FAD + Diphosphate  (cytosol)
   Genes: k141_79_16

15. Staphyloferrin A Mediated Iron Acquisition
   Fe2+ + Staphyloferrin A <=> Iron bound extracellular staphyloferrin A  (extracellular space)
   Genes: k141_100_6 and k141_100_8

16. Staphyloferrin B Mediated Iron Acquisition
   Fe2+ + Staphyloferrin B <=> Iron bound extracellular staphyloferrin B  (extracellular space)
   Genes: k141_100_6 and k141_100_8

17. Superoxide dismutase
   2 Superoxide anion + 2 H+ => Hydrogen peroxide + O2  (cytosol)
   Genes: k141_54_11

18. Hydrogen peroxide reductase (thioredoxin), EC 1.11.1.15, 1.11.1.16
   Hydrogen peroxide + Reduced thioredoxin => 2 H2O + Oxidized thioredoxin  (cytosol)
   Genes: k141_111_88 or k141_86_48 or (k141_111_88 and k141_86_48) or (k141_114_56 and k141_114_57) or (k141_114_56 and k141_114_57 and k141_86_48)
   MetaNetX MNXR104815

19. Thiazole phosphate synthesis
   ATP + L-Cysteine + 1-deoxy-D-xylulose 5-phosphate + L-Tyrosine => 4-Hydroxy-benzyl alcohol + 4-Methyl-5-(2-phosphoethyl)-thiazole + L-Alanine + AMP + CO2 + H2O + Diphosphate + H+  (cytosol)
   Genes: k141_106_57 or k141_24_13

20. Thiamine diphosphokinase
   ATP + Thiamin => AMP + Thiamine diphosphate + H+  (cytosol)
   Genes: k141_75_39

Genes: k141_162_18, k141_75_15, k141_148_49, k141_79_16, k141_111_51, k141_19_13, k141_60_28, k141_49_137, k141_107_47, k141_23_22, k141_111_50, k141_112_45, k141_55_14, k141_100_6, k141_100_8, k141_54_11, k141_111_88, k141_86_48, k141_114_56, k141_114_57, k141_106_57, k141_24_13, k141_75_39